# Nucleotide metabolism - Erythrobacter sp. SDW2
KEGG pathway erys01232
Organism: Erythrobacter sp. SDW2 (Prokaryotes > Bacteria > Alphaproteobacteria > Erythrobacter)
The steps and any description are KEGG's general ones. This genome's genes are matched to them by orthology.
Only part of this genome's gene assignments is listed here.
Class: Pathway map

Guanine ribonucleotide biosynthesis, IMP => GDP,GTP (module M00050, complete in this genome)
1. IMP => Xanthosine 5'-phosphate. IMP + NAD+ + H2O <=> Xanthosine 5'-phosphate + NADH + H+ (R01130, EC 1.1.1.205). Catalysed by IMP dehydrogenase: guaB (LY632_07710).
2. Xanthosine 5'-phosphate => GMP. ATP + Xanthosine 5'-phosphate + Ammonia <=> AMP + Diphosphate + GMP (R01230, EC 6.3.5.2). Catalysed by GMP synthase (glutamine-hydrolysing): guaA (LY632_03920). Alternatively: ATP + Xanthosine 5'-phosphate + L-Glutamine + H2O <=> AMP + Diphosphate + GMP + L-Glutamate (R01231, EC 6.3.5.2). Catalysed by GMP synthase (glutamine-hydrolysing): guaA.
3. GMP <=> GDP. ATP + GMP <=> ADP + GDP (R00332, EC 2.7.4.8). Catalysed by guanylate kinase: gmk (LY632_05030).
4. GDP <=> GTP. ATP + GDP <=> ADP + GTP (R00330, EC 2.7.4.6). Catalysed by nucleoside-diphosphate kinase: ndk (LY632_05925).

Pyrimidine deoxyribonucleotide biosynthesis, UDP => dTTP (module M00938, complete in this genome)
1. UDP <=> dUDP. Reaction R02018.
2. dUDP <=> dUTP. ATP + dUDP <=> ADP + dUTP (R02331, EC 2.7.4.6). Catalysed by nucleoside-diphosphate kinase: ndk.
3. dUTP => dUMP. dUTP + H2O <=> dUMP + Diphosphate (R02100, EC 3.6.1.23). Catalysed by dUTP diphosphatase: dut (LY632_14240).
4. dUMP => dTMP. dUMP + 5,10-Methylenetetrahydrofolate <=> Dihydrofolate + dTMP (R02101, EC 2.1.1.45). Catalysed by thymidylate synthase: thyA (LY632_09615).
5. dTMP => dTDP. ATP + dTMP <=> ADP + dTDP (R02094, EC 2.7.4.9). Catalysed by dTMP kinase: tmk (LY632_08565).
6. dTDP <=> dTTP. ATP + dTDP <=> ADP + dTTP (R02093, EC 2.7.4.6). Catalysed by nucleoside-diphosphate kinase: ndk.

Adenine ribonucleotide biosynthesis, IMP => ADP,ATP (module M00049, complete in this genome)
1. IMP => N6-(1,2-Dicarboxyethyl)-AMP. Reaction R01135.
2. N6-(1,2-Dicarboxyethyl)-AMP => AMP. N6-(1,2-Dicarboxyethyl)-AMP <=> Fumarate + AMP (R01083, EC 4.3.2.2). Catalysed by adenylosuccinate lyase: purB (LY632_07225).
3. AMP <=> ADP. ATP + AMP <=> 2 ADP (R00127, EC 2.7.4.3). Catalysed by adenylate kinase: LY632_06725.
4. ADP <=> ATP. ATP + NDP <=> ADP + Nucleoside triphosphate (R00331, EC 2.7.4.6). Catalysed by nucleoside-diphosphate kinase: ndk.

Deoxyribonucleotide biosynthesis, ADP/GDP/CDP/UDP => dATP/dGTP/dCTP/dUTP (module M00053, partly present)
1. ADP => dADP. Reaction R02017.
2. dADP <=> dATP. ATP + dADP <=> ADP + dATP (R01137, EC 2.7.4.6). Catalysed by nucleoside-diphosphate kinase: ndk.
3. New starting compound: GDP => dGDP. Reaction R02019.
4. dGDP <=> dGTP. ATP + dGDP <=> ADP + dGTP (R01857, EC 2.7.4.6). Catalysed by nucleoside-diphosphate kinase: ndk.
5. New starting compound: CDP => dCDP. Reaction R02024.
6. dCDP <=> dCTP. ATP + dCDP <=> ADP + dCTP (R02326, EC 2.7.4.6). Catalysed by nucleoside-diphosphate kinase: ndk.
7. New starting compound: UDP <=> dUDP. Reaction R02018.
8. dUDP <=> dUTP. Reaction R02331 (ndk), as in step 2 of module M00938.

Adenine ribonucleotide degradation, AMP => Urate (module M00958, partly present)
1. AMP => IMP. Reaction R00181.
2. IMP => Inosine. IMP + H2O <=> Inosine + Orthophosphate (R01126, EC 3.1.3.5). Catalysed by 5'/3'-nucleotidase: surE (LY632_13240).
3. From the substrate of step 1: AMP => Adenosine. AMP + H2O <=> Adenosine + Orthophosphate (R00183, EC 3.1.3.5). Catalysed by 5'/3'-nucleotidase: surE.
4. Adenosine => Inosine. Adenosine + H2O <=> Inosine + Ammonia (R01560, EC 3.5.4.4). Catalysed by purine-nucleoside/S-methyl-5'-thioadenosine phosphorylase / adenosine deaminase: pgeF (LY632_03230).
5. Inosine <=> Hypoxanthine. Inosine + Orthophosphate <=> Hypoxanthine + alpha-D-Ribose 1-phosphate (R01863, EC 2.4.2.1). Catalysed by purine-nucleoside/S-methyl-5'-thioadenosine phosphorylase / adenosine deaminase: pgeF.
6. Hypoxanthine => Xanthine. Reaction R01768 or R01769.
7. Xanthine => Urate. Reaction R02103 or R02107.

Pyrimidine ribonucleotide biosynthesis, UMP => UDP/UTP,CDP/CTP (module M00052, partly present)
1. UMP <=> UDP. ATP + UMP <=> ADP + UDP (R00158, EC 2.7.4.22). Catalysed by uridylate kinase: pyrH (LY632_10480).
2. UDP <=> UTP. ATP + UDP <=> ADP + UTP (R00156, EC 2.7.4.6). Catalysed by nucleoside-diphosphate kinase: ndk.
3. UTP => CTP. Reaction R00571 or R00573.
4. CTP <=> CDP. ATP + CDP <=> ADP + CTP (R00570, EC 2.7.4.6). Catalysed by nucleoside-diphosphate kinase: ndk.

Guanine ribonucleotide degradation, GMP => Urate (module M00959, partly present)
1. GMP => Guanosine. GMP + H2O <=> Guanosine + Orthophosphate (R01227, EC 3.1.3.5). Catalysed by 5'/3'-nucleotidase: surE.
2. Guanosine <=> Guanine. Guanosine + Orthophosphate <=> Guanine + alpha-D-Ribose 1-phosphate (R02147, EC 2.4.2.1). Catalysed by purine-nucleoside/S-methyl-5'-thioadenosine phosphorylase / adenosine deaminase: pgeF.
3. Guanine => Xanthine. Reaction R01676.
4. Xanthine => Urate. Reaction R02103 or R02107.

Further reactions
  dGMP => Deoxyguanosine. dGMP + H2O <=> Deoxyguanosine + Orthophosphate (R01968, EC 3.1.3.5). Catalysed by 5'/3'-nucleotidase: surE.
  dGMP <=> dGDP. ATP + dGMP <=> ADP + dGDP (R02090, EC 2.7.4.8). Catalysed by guanylate kinase: gmk.
  UMP => Uridine. UMP + H2O <=> Uridine + Orthophosphate (R00963, EC 3.1.3.5). Catalysed by 5'/3'-nucleotidase: surE.
  CMP => Cytidine. CMP + H2O <=> Cytidine + Orthophosphate (R00511, EC 3.1.3.5). Catalysed by 5'/3'-nucleotidase: surE.
  CMP <=> CDP. ATP + CMP <=> ADP + CDP (R00512, EC 2.7.4.25). Catalysed by CMP/dCMP kinase: cmk (LY632_07300).
  dUMP => dUDP. ATP + dUMP <=> ADP + dUDP (R02098, EC 2.7.4.9). Catalysed by dTMP kinase: tmk.
  dUMP => Deoxyuridine. dUMP + H2O <=> Deoxyuridine + Orthophosphate (R02102, EC 3.1.3.5). Catalysed by 5'/3'-nucleotidase: surE.
  Deoxyuridine => dUMP. ATP + Deoxyuridine <=> ADP + dUMP (R02099, EC 2.7.1.21). Catalysed by thymidine kinase: LY632_10825.
  dCMP => Deoxycytidine. dCMP + H2O <=> Deoxycytidine + Orthophosphate (R01664, EC 3.1.3.5). Catalysed by 5'/3'-nucleotidase: surE.
  dCMP <=> dCDP. ATP + dCMP <=> ADP + dCDP (R01665, EC 2.7.4.25). Catalysed by CMP/dCMP kinase: cmk.
  dCTP => dUTP. dCTP + H2O <=> dUTP + Ammonia (R02325, EC 3.5.4.13). Catalysed by dCTP deaminase: dcd (LY632_04135).
  dTMP => Thymidine. dTMP + H2O <=> Thymidine + Orthophosphate (R01569, EC 3.1.3.5). Catalysed by 5'/3'-nucleotidase: surE.
  Thymidine => dTMP. ATP + Thymidine <=> ADP + dTMP (R01567, EC 2.7.1.21). Catalysed by thymidine kinase: LY632_10825.
  dTTP => dTMP. dTTP + H2O <=> dTMP + Diphosphate (R11323, EC 3.6.1.9). Catalysed by nucleoside triphosphate diphosphatase: mazG (LY632_08530).
  Adenosine <=> Adenine. Adenosine + Orthophosphate <=> Adenine + alpha-D-Ribose 1-phosphate (R01561, EC 2.4.2.1). Catalysed by purine-nucleoside/S-methyl-5'-thioadenosine phosphorylase / adenosine deaminase: pgeF.
  Xanthosine 5'-phosphate => Xanthosine. Xanthosine 5'-phosphate + H2O <=> Xanthosine + Orthophosphate (R02719, EC 3.1.3.5). Catalysed by 5'/3'-nucleotidase: surE.
  ATP => AMP. ATP + H2O <=> AMP + Diphosphate (R00087, EC 3.6.1.9). Catalysed by nucleoside triphosphate diphosphatase: mazG.
  GTP => GMP. GTP + H2O <=> GMP + Diphosphate (R00426, EC 3.6.1.9). Catalysed by nucleoside triphosphate diphosphatase: mazG.
  UTP => UMP. UTP + H2O <=> UMP + Diphosphate (R00662, EC 3.6.1.9). Catalysed by nucleoside triphosphate diphosphatase: mazG.
  CTP => CMP. CTP + H2O <=> CMP + Diphosphate (R00515, EC 3.6.1.9). Catalysed by nucleoside triphosphate diphosphatase: mazG.
  XTP => Xanthosine 5'-phosphate. XTP + H2O <=> Xanthosine 5'-phosphate + Diphosphate (R02720, EC 3.6.1.66). Catalysed by XTP/dITP diphosphohydrolase: rdgB (LY632_08740).
  dIDP <=> dITP. ATP + dIDP <=> ADP + dITP (R03530, EC 2.7.4.6). Catalysed by nucleoside-diphosphate kinase: ndk.
  dITP => 2'-Deoxyinosine 5'-phosphate. dITP + H2O <=> 2'-Deoxyinosine 5'-phosphate + Diphosphate (R03531, EC 3.6.1.66). Catalysed by XTP/dITP diphosphohydrolase: rdgB.
  2'-Deoxyinosine 5'-phosphate => Deoxyinosine. 2'-Deoxyinosine 5'-phosphate + H2O <=> Deoxyinosine + Orthophosphate (R12958, EC 3.1.3.5). Catalysed by 5'/3'-nucleotidase: surE.
  IDP <=> ITP. ATP + IDP <=> ADP + ITP (R00722, EC 2.7.4.6). Catalysed by nucleoside-diphosphate kinase: ndk.
  dAMP <=> dADP. ATP + dAMP <=> ADP + dADP (R01547, EC 2.7.4.3). Catalysed by adenylate kinase: LY632_06725.
  dAMP => Deoxyadenosine. dAMP + H2O <=> Deoxyadenosine + Orthophosphate (R02088, EC 3.1.3.5). Catalysed by 5'/3'-nucleotidase: surE.

Modules complete in this genome
  Adenine ribonucleotide biosynthesis, IMP => ADP,ATP (M00049)
  Guanine ribonucleotide biosynthesis, IMP => GDP,GTP (M00050)
  Pyrimidine deoxyribonucleotide biosynthesis, UDP => dTTP (M00938)
